Fatty acid biosynthesis in uncultured Lachnospira sp.
Subsystem of 446043.0 (lanl/friendlyNets), a genome-scale metabolic model of uncultured Lachnospira sp.. It holds 24 reactions and 11 genes.
The model file names no subsystems; reactions are grouped by the subsystem or pathway that their identifiers have in BiGG, VMH, KEGG or MetaCyc, so a group may be only a fragment of its pathway.

reaction | equation | compartment | EC | gene rule | PMID
rxn05334_c0: (3R)-3-Hydroxybutanoyl-[acyl-carrier-protein] hydro-lyase | (R)-3-Hydroxyoctanoyl-[acyl-carrier protein] <-> (2E)-Octenoyl-[acp] + H2O | cytosol | 2.3.1.85, 2.3.1.86, 4.2.1.58 | SCJ60171.1 | -
rxn05329_c0: (3R)-3-Hydroxybutanoyl-[acyl-carrier-protein] hydro-lyase | (R)-3-Hydroxybutanoyl-[acyl-carrier protein] <-> But-2-enoyl-[acyl-carrier protein] + H2O | cytosol | 4.2.1.58 | SCJ60171.1 | -
rxn05335_c0: (3R)-3-Hydroxypalmitoyl-[acyl-carrier-protein] hydro-lyase | HMA <-> (2E)-Tetradecenoyl-[acp] + H2O | cytosol | 2.3.1.85, 2.3.1.86, 4.2.1.59 | SCJ60171.1 | -
rxn05336_c0: (3R)-3-Hydroxypalmitoyl-[acyl-carrier-protein]:NADP+ oxidoreductase | R-3-hydroxypalmitoyl-acyl-carrierprotein- + NADP <-> 3-oxohexadecanoyl-acp + NADPH | cytosol | 1.1.1.100, 2.3.1.85, 2.3.1.86 | SCJ60112.1 | -
rxn05340_c0: (3R)-3-Hydroxydodecanoyl-[acyl-carrier-protein]:NADP+ oxidoreductase | D-3-Hydroxydodecanoyl-[acp] + NADP <-> NADPH + 3-oxododecanoyl-acp | cytosol | 1.1.1.100, 2.3.1.85, 2.3.1.86 | SCJ60112.1 | -
rxn05338_c0: (3R)-3-Hydroxydecanoyl-[acyl-carrier-protein]:NADP+ oxidoreductase | (R)-3-Hydroxydecanoyl-[acyl-carrier protein] + NADP <-> 3-oxodecanoyl-acp + NADPH + H+ | cytosol | 1.1.1.100, 2.3.1.85, 2.3.1.86 | SCJ60112.1 | -
rxn05337_c0: (3R)-3-Hydroxyhexanoyl-[acyl-carrier-protein]:NADP+ oxidoreductase | D-3-Hydroxyhexanoyl-[acp] + NADP <-> NADPH + 3-Oxohexanoyl-[acp] | cytosol | 1.1.1.100, 2.3.1.85, 2.3.1.86 | SCJ60112.1 | -
rxn05330_c0: (3R)-3-Hydroxybutanoyl-[acyl-carrier-protein] hydro-lyase | D-3-Hydroxyhexanoyl-[acp] <-> (2E)-Hexenoyl-[acp] + H2O | cytosol | 2.3.1.85, 2.3.1.86, 4.2.1.58 | SCJ60171.1 | -
rxn05339_c0: (3R)-3-Hydroxybutanoyl-[acyl-carrier protein]:NADP+ oxidoreductase | NADP + (R)-3-Hydroxybutanoyl-[acyl-carrier protein] <-> NADPH + Acetoacetyl-ACP | cytosol | 1.1.1.100, 2.3.1.85, 2.3.1.86 | SCJ60112.1 | -
rxn00947_c0: Palmitate:CoA ligase (AMP-forming) | ATP + CoA + Palmitate -> Palmitoyl-CoA + PPi + AMP + H+ | cytosol | 6.2.1.3 | SCJ57351.1 | -
rxn05342_c0: (3R)-3-Hydroxytetradecanoyl-[acyl-carrier-protein]:NADP+ oxidoreductase | NADP + HMA <-> NADPH + 3-oxotetradecanoyl-acp | cytosol | 1.1.1.100, 2.3.1.85, 2.3.1.86 | SCJ60112.1 | -
rxn05331_c0: (3R)-3-Hydroxybutanoyl-[acyl-carrier-protein] hydro-lyase | D-3-Hydroxydodecanoyl-[acp] <-> (2E)-Dodecenoyl-[acp] + H2O | cytosol | 2.3.1.85, 2.3.1.86, 4.2.1.58 | SCJ60171.1 | -
rxn00533_c0: Acetyl-CoA:carbon-dioxide ligase (ADP-forming) | ATP + Acetyl-CoA + H2CO3 -> ADP + Phosphate + H+ + Malonyl-CoA | cytosol | 6.4.1.2 | SCJ49212.1 or SCJ60204.1 or SCJ49262.1 or SCJ49212.1 | -
rxn05465_c0: Malonyl-CoA:[acyl-carrier-protein] S-malonyltransferase | H+ + Malonyl-CoA + ACP <-> CoA + Malonyl-acyl-carrierprotein- | cytosol | 2.3.1.39, 2.3.1.85, 2.3.1.86 | SCJ60091.1 or SCJ60051.1 or SCJ45631.1 | -
rxn05346_c0: butyryl-[acyl-carrier protein]:malonyl-[acyl-carrier-protein] C-acyltransferase (decarboxylating) | Butyryl-ACP + Malonyl-acyl-carrierprotein- -> 3-Oxohexanoyl-[acp] + CO2 + ACP | cytosol | 2.3.1.179, 2.3.1.180, 2.3.1.41 | SCJ60130.1 | -
rxn05349_c0: acetyl-CoA:[acyl-carrier-protein] S-acetyltransferase | Acetyl-CoA + ACP <-> CoA + Acetyl-ACP | cytosol | 2.3.1.179, 2.3.1.180, 2.3.1.38 | SCJ60051.1 or SCJ45631.1 | -
rxn05347_c0: Acyl-[acyl-carrier-protein]:malonyl-[acyl-carrier-protein] C-acyltransferase (decarboxylating) | Acetyl-ACP + Malonyl-acyl-carrierprotein- -> CO2 + Acetoacetyl-ACP + ACP | cytosol | 2.3.1.179, 2.3.1.180, 2.3.1.41 | SCJ60130.1 | -
rxn05350_c0: hexanoyl-[acyl-carrier protein]:malonyl-[acyl-carrier-protein] C-acyltransferase (decarboxylating) | Hexanoyl-ACP + H+ + Malonyl-acyl-carrierprotein- -> 3-oxooctanoyl-acp + CO2 + ACP | cytosol | 2.3.1.179, 2.3.1.180, 2.3.1.41 | SCJ60130.1 | -
rxn05341_c0: (3R)-3-Hydroxyoctanoyl-[acyl-carrier-protein]:NADP+ oxidoreductase | NADP + (R)-3-Hydroxyoctanoyl-[acyl-carrier protein] <-> NADPH + H+ + 3-oxooctanoyl-acp | cytosol | 1.1.1.100, 2.3.1.85, 2.3.1.86 | SCJ60112.1 | -
rxn08766_c0: FabH | Acetyl-CoA + Malonyl-acyl-carrierprotein- -> Acetoacetyl-ACP + CoA + CO2 | cytosol | 2.3.1.180 | SCJ60029.1 | -
rxn05348_c0: Decanoyl-[acyl-carrier protein]:malonyl-[acyl-carrier-protein] C-acyltransferase (decarboxylating) | Decanoyl-ACP + Malonyl-acyl-carrierprotein- -> 3-oxododecanoyl-acp + CO2 + ACP | cytosol | 2.3.1.179, 2.3.1.180, 2.3.1.41 | SCJ60130.1 | -
rxn05345_c0: dodecanoyl-[acyl-carrier-protein]:malonyl-[acyl-carrier-protein] C-acyltransferase (decarboxylating) | Dodecanoyl-ACP + Malonyl-acyl-carrierprotein- -> 3-oxotetradecanoyl-acp + CO2 + ACP | cytosol | 2.3.1.179, 2.3.1.180, 2.3.1.41 | SCJ60130.1 | -
rxn05344_c0: Tetradecanoyl-[acyl-carrier protein]:malonyl-[acyl-carrier-protein] C-acyltransferase (decarboxylating) | Myristoyl-ACP + Malonyl-acyl-carrierprotein- -> CO2 + 3-oxohexadecanoyl-acp + ACP | cytosol | 2.3.1.179, 2.3.1.180, 2.3.1.41 | SCJ60130.1 | -
rxn05343_c0: Octanoyl-[acyl-carrier protein]:malonyl-[acyl-carrier-protein] C-acyltransferase (decarboxylating) | Octanoyl-ACP + Malonyl-acyl-carrierprotein- -> CO2 + 3-oxodecanoyl-acp + ACP | cytosol | 2.3.1.179, 2.3.1.180, 2.3.1.41 | SCJ60130.1 | -